# D-Amino acid metabolism - Sphingomonas sp. M1-B02
KEGG pathway spmb00470
Organism: Sphingomonas sp. M1-B02 (Prokaryotes > Bacteria > Alphaproteobacteria > Sphingomonas)
Genes are placed on KEGG's reference pathway by orthology. The organism may not use every step.
Only part of this genome's gene assignments is listed here.
Class: Metabolism > Metabolism of other amino acids

## Reactions
- L-Alanine <=> D-Alanine (R00401, EC 5.1.1.1). Catalysed by alanine racemase: alr (OKW87_15610).
- D-Glutamine => D-Glutamate. D-Glutamine + H2O <=> D-Glutamate + Ammonia (R01579, EC 3.5.1.2). Catalysed by phosphoribosylformylglycinamidine synthase subunit PurQ / glutaminase: purQ (OKW87_02415).
- D-Glutamate => UDP-N-acetylmuramoyl-L-alanyl-D-glutamate. ATP + UDP-N-acetylmuramoyl-L-alanine + D-Glutamate <=> ADP + Orthophosphate + UDP-N-acetylmuramoyl-L-alanyl-D-glutamate (R02783, EC 6.3.2.9). Catalysed by UDP-N-acetylmuramoylalanine--D-glutamate ligase: murD (OKW87_06035).
- L-Glutamate <=> D-Glutamate (R00260, EC 5.1.1.3). Catalysed by glutamate racemase: murI (OKW87_09920).
- LL-2,6-Diaminoheptanedioate <=> meso-2,6-Diaminoheptanedioate (R02735, EC 5.1.1.7). Catalysed by diaminopimelate epimerase: dapF (OKW87_10535).
